Organism: Drosophila melanogaster
Category: Metabolic

Steps:
1. NADH + Dihydroxyacetone phosphate + Hydrogen Ion => NAD + Glycerol 3-phosphate; catalysed by Glycerol-3-phosphate dehydrogenase [NAD(+)], cytoplasmic (Gpdh)
2. Linoleoyl-CoA + Glycerol 3-phosphate => Coenzyme A + LPA(18:2(9Z,12Z)/0:0); catalysed by BcDNA.GH07066 (mino)
3. Transport: LPA(18:2(9Z,12Z)/0:0) [Mitochondrial Outer Membrane] => LPA(18:2(9Z,12Z)/0:0) [Endoplasmic Reticulum Membrane]
4. Eicosanoyl-CoA + LPA(18:2(9Z,12Z)/0:0) => Coenzyme A + PA(18:2(9Z,12Z)/20:0); catalysed by 1-acyl-sn-glycerol-3-phosphate acyltransferase (Agpat1)
5. PA(18:2(9Z,12Z)/20:0) + Water => DG(18:2(9Z,12Z)/20:0/0:0) + Phosphate; catalysed by Phosphatidate phosphatase (wun)
6. Docosanoyl-CoA + DG(18:2(9Z,12Z)/20:0/0:0) => Coenzyme A + TG(18:2(9Z,12Z)/20:0/22:0); catalysed by O-acyltransferase (CG8112)

Linked pathways:
Glycolysis via Dihydroxyacetone phosphate

Proteins:
Putative phosphatidate phosphatase (wun, Q9V576); BcDNA.GH07066 (mino, Q9Y137); O-acyltransferase (CG8112, Q8MYW9); 1-acyl-sn-glycerol-3-phosphate acyltransferase (Agpat1, Q9VYJ4); Glycerol-3-phosphate dehydrogenase [NAD(+)], cytoplasmic (Gpdh, Q9VML0)

Metabolites:
Coenzyme A; DG(18:2(9Z,12Z)/20:0/0:0); Dihydroxyacetone phosphate; Docosanoyl-CoA; Eicosanoyl-CoA; Glycerol 3-phosphate; Hydrogen Ion; LPA(18:2(9Z,12Z)/0:0); Linoleoyl-CoA; NAD; NADH; PA(18:2(9Z,12Z)/20:0); Phosphate; TG(18:2(9Z,12Z)/20:0/22:0); Water

Description:
A triglyceride (TG, triacylglycerol, TAG, or triacylglyceride) is an ester derived from glycerol and three fatty acids. Triglycerides are the main constituents of body fat in humans and other animals, as well as vegetable fat (Wikipedia). De novo biosynthesis of triglycerides is also known as the phosphatidic acid pathway. All membrane-localized enzymes are coloured dark green in the image. First, dihydroxyacetone phosphate (or glycerone phosphate) from glycolysis is used by the cytoplasmic enzyme glycerol-3-phosphate dehydrogenase [NAD(+)] to synthesize sn-glycerol 3-phosphate. Second, the mitochondrial outer membrane enzyme glycerol-3-phosphate acyltransferase esterifies an acyl-group to the sn-1 position of sn-glycerol 3-phosphate to form 1-acyl-sn-glycerol 3-phosphate (lysophosphatidic acid or LPA). The next three steps are localized to the endoplasmic reticulum membrane. The enzyme 1-acyl-sn-glycerol-3-phosphate acyltransferase converts LPA into phosphatidic acid (1,2-diacyl-sn-glycerol 3-phosphate) by esterifying an acyl-group to the sn-2 position of the glycerol backbone. Next, phosphatidate phosphatase catalyzes the conversion of phosphatidic acid into diacylglycerol. Last, the enzyme diacylglycerol O-acyltransferase synthesizes triacylglycerol from diacylglycerol and a fatty acyl-CoA.

Pathway: De Novo Triacylglycerol Biosynthesis TG(18:2(9Z,12Z)/20:0/22:0) (SMP0096138, PW097161)